Path2Models BMID000000140300: Tyrosine metabolism
Organism: Streptococcus pneumoniae (strain 670-6B)
3 reactions and 6 genes.
The model assigns no subsystems; reactions are grouped by the KEGG pathway of their KEGG reaction, so a group may be only a fragment of its pathway. Arrows are two-way because the pipeline did not curate directions.

1. L-tyrosine:2-oxoglutarate aminotransferase, EC 2.6.1.1, 2.6.1.5, 2.6.1.57, 2.6.1.9
   2-oxoglutarate + L-tyrosine zwitterion <-> 3-(4-hydroxyphenyl)pyruvate + L-glutamate  (intracellular)

2. 3,4-dihydroxyphenylethyleneglycol:NAD+ oxidoreductase, EC 1.1.1.1
   3,4-dihydroxyphenylethyleneglycol + NAD(+) <-> H(+) + NADH(2-) + 3,4-dihydroxymandelaldehyde  (intracellular)
   Genes: SP670_0357 or SP670_1930 or SP670_2105 or SP670_2194 or MetaCyc_GHX7_359_MONOMER or MetaCyc_GHX7_2135_MONOMER

3. 4-Hydroxyphenylethanol:NAD+ oxidoreductase, EC 1.1.1.1, 1.1.1.90
   H(+) + NADH(2-) + (4-hydroxyphenyl)acetaldehyde <-> 2-(4-hydroxyphenyl)ethanol + NAD(+)  (intracellular)
   Genes: MetaCyc_GHX7_359_MONOMER or MetaCyc_GHX7_2135_MONOMER

Genes: SP670_0357, SP670_1930, SP670_2105, SP670_2194, MetaCyc_GHX7_359_MONOMER, MetaCyc_GHX7_2135_MONOMER